Folate biosynthesis in Streptococcus sobrinus
Subsystem of 1310.8 (emmamglass/Bacterial_Pathogens_GENRE_Database), a genome-scale metabolic model of Streptococcus sobrinus. It holds 16 reactions and 13 genes.
The model file names no subsystems; reactions are grouped by the subsystem or pathway that their identifiers have in BiGG, VMH, KEGG or MetaCyc, so a group may be only a fragment of its pathway.
Identifiers like ssob:DK181_05415 are KEGG genes, often of other species, which seem to stand in for this genome's matching genes.

- Tetrahydrofolate + ATP + L-Glutamate ⇌ ADP + Phosphate + THF-L-glutamate + H+ in the cytosol. Folylpolyglutamate synthase (EC 6.3.2.17), encoded by ssob:DK181_05415 or ssob:DK181_04850.
- ATP + L-Glutamate ⇌ ADP + Phosphate + THF-L-glutamate in the cytosol. Tetrahydrofolyl-[Glu](n):L-glutamate gamma-ligase (ADP-forming) (EC 6.3.2.17), encoded by ssob:DK181_05415 or ssob:DK181_04850.
- GTP + H2O → 8-amino-2,12,12-trihydroxy-4,4a,5a,6,9,10,11,11a,12,12a-decahydro-[1,3,2]dioxaphosphinino[4',5':5,6]pyrano[3,2-g]pteridine 2-oxide + PPi + H+ in the cytosol. Molybdenum Cofactor Biosynthesis Protein 1 (EC 4.1.99.18), encoded by mtuh:I917_06110.
- Base Q + 2 NADP ⇌ 7-Cyano-7-deazaguanine + 2 NADPH + 3 H+ in the cytosol. 7-Aminomethyl-7-Carbaguanine:Nadp+ Oxidoreductase (EC 1.7.1.13), encoded by lcj:NCTC11976_01123 or lsh:CAB17_06760 or ssob:DK181_05310.
- H2O + GTP → Formamidopyrimidine nucleoside triphosphate + H+ in the cytosol. Gtp 8,9-Hydrolase (EC 3.5.4.16), encoded by ssob:DK181_05410 or fnf:BSQ88_09570.
- H2O + Formamidopyrimidine nucleoside triphosphate ⇌ Formate + 2,5-Diaminopyrimidine nucleoside triphosphate + H+ in the cytosol. Formamidopyrimidine Nucleoside Triphosphate Amidohydrolase (EC 3.5.4.16), encoded by ssob:DK181_05410 or fnf:BSQ88_09570.
- 2,5-Diaminopyrimidine nucleoside triphosphate ⇌ 2,5-Diamino-6-(5'-triphosphoryl-3',4'-trihydroxy-2'-oxopentyl)- amino-4-oxopyrimidine in the cytosol. 2,5-Diaminopyrimidine Nucleoside Triphosphate Mutase (EC 3.5.4.16), encoded by ssob:DK181_05410 or fnf:BSQ88_09570.
- 2,5-Diamino-6-(5'-triphosphoryl-3',4'-trihydroxy-2'-oxopentyl)- amino-4-oxopyrimidine → H2O + 7,8-Dihydroneopterin 3'-triphosphate in the cytosol. 2-Amino-4-Hydroxy-6-(Erythro-1,2,3-Trihydroxypropyl) Dihydropteridine Triphosphate Hydrolase (EC 3.5.4.16), encoded by ssob:DK181_05410 or fnf:BSQ88_09570.
- 7,8-Dihydroneopterin 3'-triphosphate ⇌ Triphosphate + 6-Pyruvoyltetrahydropterin in the cytosol. 2-Amino-4-Hydroxy-6-(Erythro-1,2,3-Trihydroxypropyl) Dihydropteridine Triphosphate Lyase (EC 4.2.3.12), encoded by ssob:DK181_05300.
- H2O + 7,8-Dihydroneopterin 3'-triphosphate ⇌ 2-amino-4-oxo-3,4,5,6,7,8-hexahydropteridine-6-carboxylate + H+ + Acetaldehyde + Triphosphate in the cytosol. 7,8-Dihydroneopterin 3'-Triphosphate Acetaldehyde-Lyase (6-Carboxy-5,6,7,8-Tetrahydropterin And Triphosphate-Forming) (EC 4.1.2.50), encoded by ssob:DK181_05300.
- Dihydroneopterin ⇌ Glycolaldehyde + 6-hydroxymethyl dihydropterin in the cytosol. Dihydroneopterin Aldolase (EC 4.1.2.25), encoded by ssob:DK181_05400.
- 6-hydroxymethyl dihydropterin + ABEE ⇌ H2O + Dihydropteroate in the cytosol. 2-Amino-4-hydroxy-6-hydroxymethyl-7,8-dihydropteridine:4- (EC 2.5.1.15), encoded by ssob:DK181_05405.
- Dihydropteroate + ATP + L-Glutamate → Dihydrofolate + ADP + Phosphate + H+ in the cytosol. 7,8-dihydrofolate synthetase (EC 6.3.2.12, 6.3.2.17), encoded by ssob:DK181_05415 or ssob:DK181_04850.
- ATP + 6-hydroxymethyl dihydropterin ⇌ AMP + 2 H+ + 2-Amino-4-hydroxy-6-hydroxymethyl-7-8-dihydropteridinediphosphate in the cytosol. 2-amino-4-hydroxy-6-hydroxymethyldihydropteridine diphosphokinase (EC 2.7.6.3), encoded by ssob:DK181_05395.
- ABEE + 2-Amino-4-hydroxy-6-hydroxymethyl-7-8-dihydropteridinediphosphate → PPi + Dihydropteroate in the cytosol. (2-amino-4-hydroxy-7,8-dihydropteridin-6-yl)methyl-diphosphate:4-aminobenzoate 2-amino-4-hydroxydihydropteridine-6-methenyltransferase (EC 2.5.1.15), encoded by ssob:DK181_05405.
- 2-amino-4-oxo-4,7-dihydro-3H-pyrrolo[2,3-d]pyrimidine-5-carboxylate + ATP + NH3 → H2O + ADP + Phosphate + H+ + 7-Cyano-7-deazaguanine in the cytosol. 7-carboxy-7-carbaguanine:ammonia ligase (ADP-forming) (EC 6.3.4.20), encoded by ssob:DK181_05295.

Genes: ssob:DK181_05415, ssob:DK181_04850, mtuh:I917_06110, ssob:DK181_05300, lcj:NCTC11976_01123, lsh:CAB17_06760, ssob:DK181_05310, ssob:DK181_05410, fnf:BSQ88_09570, ssob:DK181_05405, ssob:DK181_05400, ssob:DK181_05295, ssob:DK181_05395